One subsystem of AGORA2 Cutibacterium acnes HL086PA1, a genome-scale metabolic model of Cutibacterium acnes HL086PA1, version 2.01: 19 reactions and 47 genes.

1. ATP:D-allose 6-phosphotransferase
   D-Allose + ATP <=> ADP + D-Allose 6-phosphate + H+  (cytosol)
   Genes: WP_002520522.1

2. D-Fructose 2-phosphate phosphatase
   beta-D-Fructose 2-phosphate + H2O <=> D-Fructose + H+ + phosphate  (cytosol)
   Genes: WP_032496928.1

3. Hexokinase (D-Fructose:ATP), EC 2.7.1.1, 2.7.1.4
   ATP + D-Fructose => ADP + D-Fructose 6-phosphate + H+  (cytosol)

4. ADP:D-fructose-6-phosphate 1-phosphotransferase
   ADP + D-Fructose 6-phosphate <=> AMP + D-Fructose 1,6-bisphosphate + H+  (cytosol)
   Genes: WP_002519790.1 or WP_002516803.1 or HMPREF9591_RS02405 or HMPREF9591_RS07980

5. Mannose-6-Phosphate Isomerase, EC 5.3.1.8
   D-Mannose 6-phosphate <=> D-Fructose 6-phosphate  (cytosol)
   Genes: (HMPREF9591_RS08025 or HMPREF9591_RS06560 or HMPREF9591_RS10225) or (WP_002515893.1 or WP_002535228.1)

6. Ketohexokinase, EC 2.7.1.3
   ATP + D-Fructose => ADP + D-Fructose 1-phosphate + H+  (cytosol)
   Genes: HMPREF9591_RS00610

7. D-Fructose 1-Phosphate D-Glyceraldehyde-3-Phosphate-Lyase, EC 4.1.2.13
   D-Fructose 1-phosphate <=> Dihydroxyacetone phosphate + D-Glyceraldehyde  (cytosol)
   Genes: HMPREF9591_RS06810

8. Triokinase, EC 2.7.1.28
   ATP + D-Glyceraldehyde => ADP + Glyceraldehyde 3-phosphate + H+  (cytosol)
   Genes: HMPREF9591_RS01985 or HMPREF9591_RS04080 or HMPREF9591_RS07865 or HMPREF9591_RS08355 or HMPREF9591_RS11160 or HMPREF9591_RS03775 or HMPREF9591_RS04120 or HMPREF9591_RS0111770 or HMPREF9591_RS04065 or HMPREF9591_RS02955 or HMPREF9591_RS02995 or HMPREF9591_RS08325 or HMPREF9591_RS12015 or HMPREF9591_RS12930 or HMPREF9591_RS12385 or HMPREF9591_RS05760 or HMPREF9591_RS08630

9. xylose isomerase, EC 5.3.1.5
   D-glucose <=> D-Fructose  (cytosol)
   Genes: WP_002516362.1 or HMPREF9591_RS06295

10. ATP:erythritol 4-phosphotransferase
   ATP + Erythritol <=> ADP + D-Erythritol 4-phosphate  (cytosol)
   Genes: WP_002526072.1 or HMPREF9591_RS08300

11. Fructose-2, 6-Bisphosphate 2-Phosphatase, EC 3.1.3.46
   beta-D-fructofuranose 2,6-bisphosphate(4-) + H2O => D-Fructose 6-phosphate + phosphate  (cytosol)
   Genes: HMPREF9591_RS06480 or HMPREF9591_RS06475

12. L-fucose isomerase, EC 5.3.1.25
   L-fucose <=> L-fuculose  (cytosol)
   Genes: HMPREF9591_RS05250 or HMPREF9591_RS05255

13. Fucokinase, EC 2.7.1.52
   ATP + L-fucose => ADP + L-Fucose 1-phosphate + H+  (cytosol)
   Genes: HMPREF9591_RS07335 or WP_002517521.1

14. mannose-1-phosphate guanylyltransferase, EC 2.7.7.13
   GTP + H+ + D-Mannose 1-phosphate => GDP-alpha-D-mannose(2-) + Diphosphate  (cytosol)
   Genes: (HMPREF9591_RS00150 or WP_002516532.1) or (WP_002516532.1 or HMPREF9591_RS00150)

15. mannitol:NAD+ 1-oxidoreductase
   D-Mannitol + NAD+ <=> H+ + D-Mannose + NADH  (cytosol)
   Genes: WP_002518532.1

16. Hexokinase (D-Mannose:ATP), EC 2.7.1.1, 2.7.1.7
   ATP + D-Mannose => ADP + H+ + D-Mannose 6-phosphate  (cytosol)

17. Phosphomannomutase, EC 5.4.2.8
   D-Mannose 1-phosphate <=> D-Mannose 6-phosphate  (cytosol)
   Genes: WP_003866351.1

18. D-Sorbitol Dehydrogenase (D-Fructose Producing), EC 1.1.1.14, 1.1.1.15
   NAD+ + D-glucitol => D-Fructose + H+ + NADH  (cytosol)
   Genes: HMPREF9591_RS03840

19. salicylaldehyde:NAD+ oxidoreductase
   H2O + NAD+ + Salicylaldehyde <=> 2 H+ + NADH + Salicylic acid, o-Hydroxybenzoic acid  (cytosol)
   Genes: HMPREF9591_RS10810 or WP_011183651.1

Genes: WP_002520522.1, WP_002519790.1, WP_002516803.1, HMPREF9591_RS02405, HMPREF9591_RS07980, WP_032496928.1, WP_002526072.1, HMPREF9591_RS08300, HMPREF9591_RS06810, HMPREF9591_RS06480, HMPREF9591_RS06475, HMPREF9591_RS05250, HMPREF9591_RS05255, HMPREF9591_RS07335, WP_002517521.1, HMPREF9591_RS00610, HMPREF9591_RS00150, WP_002516532.1, HMPREF9591_RS08025, HMPREF9591_RS06560, HMPREF9591_RS10225, WP_002515893.1, WP_002535228.1, WP_002518532.1, WP_003866351.1, HMPREF9591_RS03840, HMPREF9591_RS10810, WP_011183651.1, HMPREF9591_RS01985, HMPREF9591_RS04080, HMPREF9591_RS07865, HMPREF9591_RS08355, HMPREF9591_RS11160, HMPREF9591_RS03775, HMPREF9591_RS04120, HMPREF9591_RS0111770, HMPREF9591_RS04065, HMPREF9591_RS02955, HMPREF9591_RS02995, HMPREF9591_RS08325, HMPREF9591_RS12015, HMPREF9591_RS12930, HMPREF9591_RS12385, HMPREF9591_RS05760, HMPREF9591_RS08630, WP_002516362.1, HMPREF9591_RS06295

Subsystem: Fructose and mannose metabolism